One subsystem of 263.91 (emmamglass/PATHGENN), a genome-scale metabolic model of Francisella tularensis: 3 reactions and 4 genes.
The model file names no subsystems; reactions are grouped by the subsystem or pathway that their identifiers have in BiGG, VMH, KEGG or MetaCyc, so a group may be only a fragment of its pathway.
The model names genes by KEGG entries, such as aswu:HUW51_13045. These are probably homologs, not this organism's own genes.

reaction | equation | compartment | EC | gene rule | PMID
3-Fumarylpyruvate Fumarylhydrolase | 3-Fumarylpyruvate + H2O => Pyruvate + H+ + Fumarate | cytosol | 3.7.1.-, 3.7.1.20, 3.7.1.5 | aswu:HUW51_13045 | -
5-Carboxymethyl-2-Hydroxymuconate Delta2,Delta4-2-Oxo,Delta3-Isomerase | 5-Carboxymethyl-2-hydroxymuconate <=> 5-Carboxy-2-oxohept-3-enedioate | cytosol | 5.3.3.10 | nba:CUN60_02350 | -
3,4-Dihydroxyphenylglycolaldehyde Reductase | 3,4-Dihydroxymandelaldehyde + NADH + H+ <=> 3,4-Dihydroxyphenylethyleneglycol + NAD | cytosol | 1.1.1.1 | ftq:RO31_1018 or ftm:FTM_0472 | -

Subsystem: Tyrosine metabolism